A KEGG organism pathway
Organism: Bdellovibrio sp. ZAP7 (Prokaryotes > Bacteria > Bdellovibrionota > Bdellovibrio)
Genes are placed on KEGG's reference pathway by orthology. The organism may not use every step.

## Genes
* mfd (DOM22_19915): transcription-repair coupling factor [K03723; EC 5.6.2.4]
* uvrA (DOM22_19340): excinuclease ABC subunit A [K03701]
* uvrA (DOM22_12890): excinuclease ABC subunit A [K03701]
* DOM22_12430: excinuclease ABC subunit B [K03702]
* DOM22_12425: excinuclease ABC subunit C [K03703]
* DOM22_06975: ATP-dependent DNA helicase [K03657; EC 5.6.2.4]
* DOM22_17395: ATP-dependent DNA helicase [K03657; EC 5.6.2.4]
* DOM22_16230: DNA polymerase I [K02335; EC 2.7.7.7]
* DOM22_00260: DNA ligase (NAD(+)) LigA [K01972; EC 6.5.1.2]
* DOM22_19935: ATP-dependent DNA helicase [K10844; EC 5.6.2.3]

This pathway is Nucleotide excision repair - Bdellovibrio sp. ZAP7.
KEGG pathway bdz03420
Class: Genetic Information Processing > Replication and repair
